One subsystem of Lactobacillus rhamnosus strain Lrh47 (Tjmoutinho/Lactobacillus), a genome-scale metabolic model of Lacticaseibacillus rhamnosus: 4 reactions and 3 genes.
The model file names no subsystems; reactions are grouped by the subsystem or pathway that their identifiers have in BiGG, VMH, KEGG or MetaCyc, so a group may be only a fragment of its pathway.

1. Palmitoyl-CoA:retinol O-acyltransferase, EC 2.3.1.76
   Palmitoyl-CoA + Retinol <=> CoA + Retinol palmitate  (cytosol)
   Genes: 47715_._280_._peg_._1305

2. Acyl-CoA:retinol O-acyltransferase, EC 2.3.1.76
   Retinol + Acyl-CoA <=> CoA + H+ + Retinyl ester  (cytosol)
   Genes: 47715_._280_._peg_._1305

3. Retinol:NAD+ oxidoreductase, EC 1.1.1.1, 1.1.1.105
   NAD + Retinol <=> NADH + H+ + Retinal  (cytosol)
   Genes: 47715_._280_._peg_._1514 or 47715_._280_._peg_._2752

4. Palmitoyl-CoA:retinol O-acyltransferase, EC 2.3.1.76
   Palmitoyl-CoA + 11-cis-Retinol <=> CoA + 11-cis-Retinyl palmitate  (cytosol)
   Genes: 47715_._280_._peg_._1305

Genes: 47715_._280_._peg_._1305, 47715_._280_._peg_._1514, 47715_._280_._peg_._2752

Subsystem: Retinol metabolism